MetaCyc:L-arginine biosynthesis I (via L-ornithine) in an organism or community that the file does not name
Subsystem of Model Exported from COBRA Toolbox (emilpaulitz/PCM), a genome-scale metabolic model of an organism or community that the file does not name. It holds 7 reactions and 6 genes.

1. CBP synthase (CBPS_h_EXP_1), EC 6.3.5.5
   H2O, water + 2 Adenosine 5-triphosphate + Glutamine + Bicarbonate + 3.20594 prot_G00214 + 1.16155 prot_G00915 → 2 Adenosine 5-diphosphate + Orthophosphate + Glutamate + 2 H+, proton + Carbamoyl phosphate  (chloroplast)
   Genes: ATAre_1_1G36360 and ATAre_1_3G27160

2. 2-(Nomega-L-arginino)succinate arginine-lyase (fumarate-forming) (reversible) (R01086_REV), EC 4.3.2.1
   L-Arginine + 2 H+, proton + Fumarate + 0.00456731 prot_G01378 → N-(L-Arginino)succinate  (chloroplast)
   Genes: ATAre_1_5G19120

3. 2-(Nomega-L-arginino)succinate arginine-lyase (fumarate-forming) (R01086), EC 4.3.2.1
   N-(L-Arginino)succinate + 0.00456731 prot_G01378 → L-Arginine + 2 H+, proton + Fumarate  (chloroplast)
   Genes: ATAre_1_5G19120

4. Carbamoyl-phosphate:L-ornithine carbamoyltransferase (R01398), EC 2.1.3.3
   L-Ornithine + Carbamoyl phosphate + 0.0126741 prot_G00107 → Orthophosphate + L-Citrulline  (chloroplast)
   Genes: ATAre_1_1G66460

5. Carbamoyl-phosphate:L-ornithine carbamoyltransferase (reversible) (R01398_REV), EC 2.1.3.3
   Orthophosphate + L-Citrulline + 0.105617 prot_G00107 → L-Ornithine + Carbamoyl phosphate  (chloroplast)
   Genes: ATAre_1_1G66460

6. L-Citrulline:L-aspartate ligase (AMP-forming) (R01954), EC 6.3.4.5
   Adenosine 5-triphosphate + Aspartate + L-Citrulline + 0.723684 prot_G01182 → Adenosine 5-monophosphate + Diphosphate, Pyrophosphate + N-(L-Arginino)succinate  (chloroplast)
   Genes: ATAre_1_4G31470

7. CBP synthase (CBPS_h_EXP_2), EC 6.3.5.5
   H2O, water + 2 Adenosine 5-triphosphate + Glutamine + Bicarbonate + 3.20594 prot_G00214 + 1.25706 prot_G00773 → 2 Adenosine 5-diphosphate + Orthophosphate + Glutamate + 2 H+, proton + Carbamoyl phosphate  (chloroplast)
   Genes: ATAre_1_1G36360 and ATAre_1_3G36590

Genes: ATAre_1_1G36360, ATAre_1_3G27160, ATAre_1_3G36590, ATAre_1_5G19120, ATAre_1_1G66460, ATAre_1_4G31470